Manihot_esculenta_SEED_model (dengxiao01/model_contorl): monolignol glucosides biosynthesis
Organism: Manihot esculenta
3 reactions.
The model file names no subsystems; reactions are grouped by the subsystem or pathway that their identifiers have in BiGG, VMH, KEGG or MetaCyc, so a group may be only a fragment of its pathway.

- UDP-glucose + Ferulaldehyde <-> UDP + 2-methoxy-4-[(1E)-3-oxoprop-1-en-1-yl]phenyl beta-D-glucopyranoside in the cytosol_0. RXN-91 (EC 2.4.1.-), encoded by unknown gene.
- UDP-glucose + Sinapaldehyde <-> UDP + (E)-sinapaldehyde glucopyranoside in the cytosol_0. RXN-92 (EC 2.4.1.-), encoded by unknown gene.
- UDP-glucose + Dihydroconiferyl alcohol <-> UDP + dihydroconiferyl alcohol glucoside in the cytosol_0. RXN-95 (EC 2.4.1.-), encoded by unknown gene.